Terpenoid backbone biosynthesis in Bacillus cereus IS195
Subsystem of AGORA2 Bacillus cereus IS195, a genome-scale metabolic model of Bacillus cereus IS195, version 2.01. It holds 18 reactions and 19 genes.

1. 1-deoxy-D-xylulose 5-phosphate synthase (DXPS), EC 4.1.3.37
   Glyceraldehyde 3-phosphate + H+ + Pyruvate => CO2 + 1-deoxy-D-xylulose 5-phosphate  (cytosol)
   Genes: 1053213.3.244.peg
   MetaNetX MNXR55306

2. 1-deoxy-D-xylulose reductoisomerase, reversible (DXPRIr), EC 1.1.1.267
   1-deoxy-D-xylulose 5-phosphate + H+ + NADPH <=> 2-C-methyl-D-erythritol 4-phosphate + NADP+  (cytosol)
   Genes: IGQ_RS12345 or WP_000790362.1
   MetaNetX MNXR1818

3. 2-C-methyl-D-erythritol 4-phosphate cytidylyltransferase (MEPCT), EC 2.7.7.60
   2-C-methyl-D-erythritol 4-phosphate + CTP + H+ => 4-(cytidine 5-diphospho)-2-C-methyl-D-erythritol + Diphosphate  (cytosol)
   Genes: IGQ_RS08110 or WP_000288304.1
   MetaNetX MNXR69431

4. 4-(cytidine 5-diphospho)-2-C-methyl-D-erythritol kinase (CDPMEK), EC 2.7.1.148
   4-(cytidine 5-diphospho)-2-C-methyl-D-erythritol + ATP => 2-phospho-4-(cytidine 5-diphospho)-2-C-methyl-D-erythritol + ADP + H+  (cytosol)
   Genes: IGQ_RS29750
   MetaNetX MNXR1102

5. 2-C-methyl-D-erythritol 2,4-cyclodiphosphate synthase (MECDPS), EC 4.6.1.12
   2-phospho-4-(cytidine 5-diphospho)-2-C-methyl-D-erythritol => 2-C-methyl-D-erythritol 2,4-cyclodiphosphate + CMP  (cytosol)
   Genes: WP_000488386.1 or IGQ_RS08115
   MetaNetX MNXR3474

6. 2C-methyl-D-erythritol 2,4 cyclodiphosphate dehydratase (MECDPDH2), EC 1.17.7.1
   2-C-methyl-D-erythritol 2,4-cyclodiphosphate + NADH => 1-hydroxy-2-methyl-2-(E)-butenyl 4-diphosphate + H2O + NAD+  (cytosol)
   Genes: IGQ_RS01770
   MetaNetX MNXR55700

7. 1-hydroxy-2-methyl-2-(E)-butenyl 4-diphosphate reductase (dmpp) (DMPPS), EC 1.17.1.2
   1-hydroxy-2-methyl-2-(E)-butenyl 4-diphosphate + H+ + NADH => Dimethylallyl diphosphate + H2O + NAD+  (cytosol)
   Genes: WP_000706669.1 or IGQ_RS01815
   MetaNetX MNXR68731

8. 4-hydroxy-3-methylbut-2-enyl diphosphate reductase (NADP), reversible (DMPPS2r), EC 1.17.1.2
   1-hydroxy-2-methyl-2-(E)-butenyl 4-diphosphate + H+ + NADPH <=> Dimethylallyl diphosphate + H2O + NADP+  (cytosol)
   Genes: IGQ_RS01815 or WP_000706669.1
   MetaNetX MNXR71767

9. dimethylallyl-diphosphate:leachianone-G 2-dimethylallyltransferase (LCNGDMAT)
   Dimethylallyl diphosphate + Leachianone G <=> Diphosphate + Sophoraflavanone G  (cytosol)
   Genes: IGQ_RS12860

10. dimethylallyl-diphosphate:naringenin 8-dimethylallyltransferase (NGNDMAT)
   Dimethylallyl diphosphate + Naringenin <=> Flavaprenin + Diphosphate  (cytosol)
   Genes: IGQ_RS04650 or WP_000536372.1 or IGQ_RS15610

11. 1-hydroxy-2-methyl-2-(E)-butenyl 4-diphosphate reductase (ipdp) (IPDPS), EC 1.17.1.2
   1-hydroxy-2-methyl-2-(E)-butenyl 4-diphosphate + H+ + NADH => H2O + Isopentenyl diphosphate + NAD+  (cytosol)
   Genes: IGQ_RS01815 or WP_000706669.1
   MetaNetX MNXR55660

12. geranylgeranyltranstransferase (GGTT), EC 2.5.1.81
   2-trans,6-trans,10-trans-geranylgeranyl diphosphate(3-) + Isopentenyl diphosphate => all-trans-Pentaprenyl diphosphate + Diphosphate  (cytosol)
   Genes: (IGQ_RS23375 or WP_000776082.1) or IGQ_RS23385
   MetaNetX MNXR71442

13. trans-pentaprenyltranstransferase (PPTT), EC 2.5.1.90
   Isopentenyl diphosphate + all-trans-Pentaprenyl diphosphate => all-trans-Hexaprenyl diphosphate + Diphosphate  (cytosol)
   Genes: (WP_000776082.1 or IGQ_RS23375) or IGQ_RS23385
   MetaNetX MNXR74519

14. trans-hexaprenyltranstransferase (HEXTT), EC 2.5.1.30
   all-trans-Hexaprenyl diphosphate + Isopentenyl diphosphate => all-trans-Heptaprenyl diphosphate + Diphosphate  (cytosol)
   Genes: (WP_000776082.1 or IGQ_RS23375) and IGQ_RS23385
   MetaNetX MNXR69238

15. all-trans-Heptaprenyltransferase (HETT), EC 2.5.1.90
   all-trans-Heptaprenyl diphosphate + Isopentenyl diphosphate => all-trans-Octaprenyl diphosphate + Diphosphate  (cytosol)
   MetaNetX MNXR74518

16. prenyl transferase (PREN), EC 2.5.1.30
   Farnesyl diphosphate + 4 Isopentenyl diphosphate => all-trans-Heptaprenyl diphosphate + 4 Diphosphate  (cytosol)

17. isopentenyl-diphosphateNAD(P)+ oxidoreductase (IPDPS2), EC 1.17.1.2
   1-hydroxy-2-methyl-2-(E)-butenyl 4-diphosphate + H+ + NADPH => H2O + Isopentenyl diphosphate + NADP+  (cytosol)
   Genes: WP_000706669.1 or IGQ_RS01815
   MetaNetX MNXR57060

18. S-prenyl-L-cysteine:oxygen oxidoreductase (PCYSOR)
   H2O + O2 + Prenyl-L-cysteine => L-cysteine + Hydrogen peroxide + Prenal  (cytosol)
   Genes: WP_001291872.1

Genes: IGQ_RS29750, WP_000706669.1, IGQ_RS01815, IGQ_RS12345, WP_000790362.1, 1053213.3.244.peg, IGQ_RS23375, WP_000776082.1, IGQ_RS23385, IGQ_RS12860, IGQ_RS01770, WP_000488386.1, IGQ_RS08115, IGQ_RS08110, WP_000288304.1, IGQ_RS04650, WP_000536372.1, IGQ_RS15610, WP_001291872.1